A KEGG organism pathway
Organism: Leishmania infantum (Eukaryotes > Protists > Euglenozoa > Kinetoplasts)
The steps and any description are KEGG's general ones. This genome's genes are matched to them by orthology.

Reaction sequence 1:
1. beta-D-Glucose 6-phosphate <=> D-Glucono-1,5-lactone 6-phosphate. beta-D-Glucose 6-phosphate + NADP+ <=> D-Glucono-1,5-lactone 6-phosphate + NADPH + H+ (R02736, EC 1.1.1.363, 1.1.1.49). Catalysed by glucose-6-phosphate 1-dehydrogenase: G6PD (LINJ_34_0080). Alternatively: beta-D-Glucose 6-phosphate + NAD+ <=> D-Glucono-1,5-lactone 6-phosphate + NADH + H+ (R10907, EC 1.1.1.363). Catalysed by glucose-6-phosphate 1-dehydrogenase: G6PD.
2. D-Glucono-1,5-lactone 6-phosphate <=> 6-Phospho-D-gluconate. D-Glucono-1,5-lactone 6-phosphate + H2O <=> 6-Phospho-D-gluconate (R02035, EC 3.1.1.31). Catalysed by 6-phosphogluconolactonase: LINJ_26_2730.
3. 6-Phospho-D-gluconate <=> D-Ribulose 5-phosphate. 6-Phospho-D-gluconate + NADP+ <=> D-Ribulose 5-phosphate + CO2 + NADPH + H+ (R01528, EC 1.1.1.44). Catalysed by 6-phosphogluconate dehydrogenase: LINJ_35_3390. Alternatively: 6-Phospho-D-gluconate + NAD+ <=> D-Ribulose 5-phosphate + CO2 + NADH + H+ (R10221, EC 1.1.1.343). Catalysed by 6-phosphogluconate dehydrogenase: LINJ_35_3390.
4. D-Ribulose 5-phosphate <=> D-Xylulose 5-phosphate (R01529, EC 5.1.3.1). Catalysed by ribulose-phosphate 3-epimerase: LINJ_33_1660, LINJ_35_3730.
5. From the product of step 3: D-Ribulose 5-phosphate <=> D-Ribose 5-phosphate. D-Ribose 5-phosphate <=> D-Ribulose 5-phosphate (R01056, EC 5.3.1.6). Catalysed by ribose 5-phosphate isomerase B: LINJ_28_2100.
6. D-Ribose 5-phosphate + D-Xylulose 5-phosphate <=> Sedoheptulose 7-phosphate + D-Glyceraldehyde 3-phosphate. Sedoheptulose 7-phosphate + D-Glyceraldehyde 3-phosphate <=> D-Ribose 5-phosphate + D-Xylulose 5-phosphate (R01641, EC 2.2.1.1). Catalysed by transketolase: LINJ_24_2150.
7. Sedoheptulose 7-phosphate + D-Glyceraldehyde 3-phosphate <=> D-Erythrose 4-phosphate + D-Fructose 6-phosphate (R08575, EC 2.2.1.2). Catalysed by transaldolase: LINJ_16_0760.
8. D-Erythrose 4-phosphate + D-Xylulose 5-phosphate <=> D-Fructose 6-phosphate + D-Glyceraldehyde 3-phosphate. D-Fructose 6-phosphate + D-Glyceraldehyde 3-phosphate <=> D-Erythrose 4-phosphate + D-Xylulose 5-phosphate (R01067, EC 2.2.1.1). Catalysed by transketolase: LINJ_24_2150.
9. D-Fructose 6-phosphate <=> alpha-D-Glucose 6-phosphate. alpha-D-Glucose 6-phosphate <=> D-Fructose 6-phosphate (R13199, EC 5.3.1.9). Catalysed by glucose-6-phosphate isomerase: PGI (LINJ.12.0490).
10. alpha-D-Glucose 6-phosphate <=> beta-D-Glucose 6-phosphate (R02739, EC 5.1.3.15, 5.3.1.9). Catalysed by glucose-6-phosphate 1-epimerase: LINJ_34_3160; glucose-6-phosphate isomerase: PGI.

Reaction sequence 2 (genes listed for only part of it):
1. CO2 + D-Ribulose 1,5-bisphosphate <=> 3-Phospho-D-glycerate. Reaction R00024. No gene is listed for this step.
2. 3-Phospho-D-glycerate <=> 3-Phospho-D-glyceroyl phosphate. ATP + 3-Phospho-D-glycerate <=> ADP + 3-Phospho-D-glyceroyl phosphate (R01512, EC 2.7.2.3). Catalysed by phosphoglycerate kinase: PGKC (LINJ_20_0110), PGKB (LINJ_20_0120), LINJ_30_3430.
3. 3-Phospho-D-glyceroyl phosphate <=> D-Glyceraldehyde 3-phosphate. D-Glyceraldehyde 3-phosphate + Orthophosphate + NAD+ <=> 3-Phospho-D-glyceroyl phosphate + NADH + H+ (R01061, EC 1.2.1.12). Catalysed by glyceraldehyde 3-phosphate dehydrogenase (phosphorylating): LINJ_30_2990, LINJ_30_3000, LINJ_35_4810, LINJ_36_2480.
4. D-Glyceraldehyde 3-phosphate <=> Glycerone phosphate (R01015, EC 5.3.1.1). Catalysed by triosephosphate isomerase (TIM): LINJ_24_0870.
5. D-Glyceraldehyde 3-phosphate + Glycerone phosphate <=> D-Fructose 1,6-bisphosphate. D-Fructose 1,6-bisphosphate <=> Glycerone phosphate + D-Glyceraldehyde 3-phosphate (R01068, EC 4.1.2.13). Catalysed by fructose-bisphosphate aldolase, class I: ALD (LINJ_36_1320).
6. D-Fructose 1,6-bisphosphate <=> D-Fructose 6-phosphate. D-Fructose 1,6-bisphosphate + H2O <=> D-Fructose 6-phosphate + Orthophosphate (R00762, EC 3.1.3.11). Catalysed by fructose-1,6-bisphosphatase I: LINJ_04_1170.
7. D-Fructose 6-phosphate + D-Glyceraldehyde 3-phosphate <=> D-Erythrose 4-phosphate + D-Xylulose 5-phosphate. Reaction R01067 (LINJ_24_2150), as in step 8 of reaction sequence 1.
8. D-Erythrose 4-phosphate + Glycerone phosphate <=> Sedoheptulose 1,7-bisphosphate. Sedoheptulose 1,7-bisphosphate <=> Glycerone phosphate + D-Erythrose 4-phosphate (R01829, EC 4.1.2.13). Catalysed by fructose-bisphosphate aldolase, class I: ALD.
9. From the product of step 7: D-Erythrose 4-phosphate + D-Fructose 6-phosphate <=> Sedoheptulose 7-phosphate + D-Glyceraldehyde 3-phosphate. Reaction R08575 (LINJ_16_0760), as in step 7 of reaction sequence 1.
10. From the product of step 8: Sedoheptulose 1,7-bisphosphate <=> Sedoheptulose 7-phosphate. Reaction R01845. No gene is listed for this step.
11. Sedoheptulose 7-phosphate + D-Glyceraldehyde 3-phosphate <=> D-Ribose 5-phosphate + D-Xylulose 5-phosphate. Reaction R01641 (LINJ_24_2150), as in step 6 of reaction sequence 1.
12. D-Ribose 5-phosphate <=> D-Ribulose 5-phosphate. Reaction R01056 (LINJ_28_2100), as in step 5 of reaction sequence 1.
13. From the product of step 11: D-Xylulose 5-phosphate <=> D-Ribulose 5-phosphate. Reaction R01529 (LINJ_33_1660, LINJ_35_3730), as in step 4 of reaction sequence 1.
14. D-Ribulose 5-phosphate <=> D-Ribulose 1,5-bisphosphate. Reaction R01523. No gene is listed for this step.

Reaction sequence 3 (genes listed for only part of it):
1. Phosphoenolpyruvate <=> Oxaloacetate. Reaction R00345. No gene is listed for this step.
2. Oxaloacetate <=> L-Aspartate. L-Aspartate + 2-Oxoglutarate <=> Oxaloacetate + L-Glutamate (R00355, EC 2.6.1.1). Catalysed by aspartate aminotransferase, cytoplasmic: LINJ_35_0840; aspartate aminotransferase, mitochondrial: LINJ_24_0370.
3. L-Aspartate <=> Oxaloacetate. Reaction R00355 (LINJ_35_0840, LINJ_24_0370), as in step 2 of reaction sequence 3.
4. Oxaloacetate <=> (S)-Malate. (S)-Malate + NAD+ <=> Oxaloacetate + NADH + H+ (R00342, EC 1.1.1.37). Catalysed by malate dehydrogenase: cMDH (LINJ_28_3090); malate dehydrogenase: LINJ_19_0710, LINJ_34_0140, LINJ_34_0150, LINJ_34_0160, mMDH (LINJ_34_0170).
5. (S)-Malate <=> Pyruvate. Reaction R00214. No gene is listed for this step.
6. Pyruvate <=> L-Alanine. L-Alanine + 2-Oxoglutarate <=> Pyruvate + L-Glutamate (R00258, EC 2.6.1.2). Catalysed by alanine transaminase: ALAT (LINJ.12.0580).
7. L-Alanine <=> Pyruvate. Reaction R00258 (ALAT), as in step 6 of reaction sequence 3.
8. Pyruvate <=> Phosphoenolpyruvate. ATP + Pyruvate + Orthophosphate <=> AMP + Phosphoenolpyruvate + Diphosphate (R00206, EC 2.7.9.1). Catalysed by pyruvate, orthophosphate dikinase: LINJ_11_1000.

Further reactions:
- Acetyl-CoA <=> Malonyl-CoA. ATP + Acetyl-CoA + HCO3- <=> ADP + Orthophosphate + Malonyl-CoA (R00742, EC 6.4.1.2). Catalysed by acetyl-CoA carboxylase / biotin carboxylase 1: LINJ_31_3080.
- 3-Hydroxypropionyl-CoA <=> Propenoyl-CoA. 3-Hydroxypropionyl-CoA <=> Propenoyl-CoA + H2O (R03045, EC 4.2.1.17). Catalysed by enoyl-CoA hydratase: LINJ_29_2420.
- Propanoyl-CoA <=> (S)-Methylmalonyl-CoA. ATP + Propanoyl-CoA + HCO3- <=> ADP + Orthophosphate + (S)-Methylmalonyl-CoA (R01859, EC 6.4.1.3). Catalysed by propionyl-CoA carboxylase alpha subunit: LINJ_01_0050; propionyl-CoA carboxylase beta subunit: LINJ_28_0260.
- (S)-Methylmalonyl-CoA <=> (R)-Methylmalonyl-CoA. (R)-Methylmalonyl-CoA <=> (S)-Methylmalonyl-CoA (R02765, EC 5.1.99.1). Catalysed by methylmalonyl-CoA/ethylmalonyl-CoA epimerase: LINJ_26_0030.
- (R)-Methylmalonyl-CoA <=> Succinyl-CoA (R00833, EC 5.4.99.2). Catalysed by methylmalonyl-CoA mutase: LINJ_27_0310.
- Succinate <=> Fumarate. Quinone + Succinate <=> Hydroquinone + Fumarate (R02164, EC 1.3.5.1). Catalysed by succinate dehydrogenase (ubiquinone) flavoprotein subunit: LINJ_24_1700.
- Fumarate <=> (S)-Malate. (S)-Malate <=> Fumarate + H2O (R01082, EC 4.2.1.2). Catalysed by fumarate hydratase, class I: LINJ_24_0310, LINJ_29_2080.
- Crotonoyl-CoA <=> (S)-3-Hydroxybutanoyl-CoA. (S)-3-Hydroxybutanoyl-CoA <=> Crotonoyl-CoA + H2O (R03026, EC 4.2.1.17). Catalysed by enoyl-CoA hydratase: LINJ_29_2420.
- (S)-3-Hydroxybutanoyl-CoA <=> Acetoacetyl-CoA. (S)-3-Hydroxybutanoyl-CoA + NAD+ <=> Acetoacetyl-CoA + NADH + H+ (R01975, EC 1.1.1.35). Catalysed by 3-hydroxyacyl-CoA dehydrogenase: LINJ_36_1200.
- Acetoacetyl-CoA <=> Acetyl-CoA. 2 Acetyl-CoA <=> CoA + Acetoacetyl-CoA (R00238, EC 2.3.1.16). Catalysed by acetyl-CoA acyltransferase: LINJ_23_0860, LINJ_31_1660.
- 2-Oxoglutarate <=> Isocitrate. Isocitrate + NADP+ <=> 2-Oxoglutarate + CO2 + NADPH + H+ (R00267, EC 1.1.1.42). Catalysed by isocitrate dehydrogenase: LINJ_10_0310, LINJ_33_2680.
- Isocitrate <=> cis-Aconitate. Isocitrate <=> cis-Aconitate + H2O (R01900, EC 4.2.1.3). Catalysed by aconitate hydratase: LINJ_18_0510.
- cis-Aconitate <=> Citrate. Citrate <=> cis-Aconitate + H2O (R01325, EC 4.2.1.3). Catalysed by aconitate hydratase: LINJ_18_0510.
- (2S)-Ethylmalonyl-CoA <=> (2R)-Ethylmalonyl-CoA (R09979, EC 5.1.99.1). Catalysed by methylmalonyl-CoA/ethylmalonyl-CoA epimerase: LINJ_26_0030.
- Oxaloacetate + Acetyl-CoA <=> Citrate. Citrate + CoA <=> Acetyl-CoA + H2O + Oxaloacetate (R00351, EC 2.3.3.1). Catalysed by citrate synthase: LINJ_18_0690, LINJ_18_0700.
- Isocitrate <=> Oxalosuccinate. Isocitrate + NADP+ <=> Oxalosuccinate + NADPH + H+ (R01899, EC 1.1.1.42). Catalysed by isocitrate dehydrogenase: LINJ_10_0310, LINJ_33_2680.
- Oxalosuccinate <=> 2-Oxoglutarate. Oxalosuccinate <=> 2-Oxoglutarate + CO2 (R00268, EC 1.1.1.42). Catalysed by isocitrate dehydrogenase: LINJ_10_0310, LINJ_33_2680.
- 2-Oxoglutarate <=> L-Glutamate. L-Glutamate + NADP+ + H2O <=> 2-Oxoglutarate + Ammonia + NADPH + H+ (R00248, EC 1.4.1.4). Catalysed by glutamate dehydrogenase (NADP+): LINJ_28_3140.
- 5-Oxopentanoate <=> Glutarate. 5-Oxopentanoate + NAD+ + H2O <=> Glutarate + NADH + H+ (R02401, EC 1.2.1.20). Catalysed by succinate-semialdehyde dehydrogenase / glutarate-semialdehyde dehydrogenase: LINJ_36_1840.
- Glycine <=> L-Serine. 5,10-Methylenetetrahydrofolate + Glycine + H2O <=> Tetrahydrofolate + L-Serine (R00945, EC 2.1.2.1). Catalysed by glycine hydroxymethyltransferase: SHMT-S (LINJ_14_1400), SHMT-L (LINJ_28_2530).
- 2-Phospho-D-glycerate <=> Phosphoenolpyruvate. 2-Phospho-D-glycerate <=> Phosphoenolpyruvate + H2O (R00658, EC 4.2.1.11). Catalysed by enolase 1/2/3: ENOL (LINJ_14_1240), LINJ_32_3910.
- 5-Carboxy-2-pentenoyl-CoA <=> (3S)-3-Hydroxyadipyl-CoA. 5-Carboxy-2-pentenoyl-CoA + H2O <=> (3S)-3-Hydroxyadipyl-CoA (R06942, EC 4.2.1.17). Catalysed by enoyl-CoA hydratase: LINJ_29_2420.
- (3S)-3-Hydroxyadipyl-CoA <=> 3-Oxoadipyl-CoA. (3S)-3-Hydroxyadipyl-CoA + NAD+ <=> 3-Oxoadipyl-CoA + NADH + H+ (R06941, EC 1.1.1.35). Catalysed by 3-hydroxyacyl-CoA dehydrogenase: LINJ_36_1200.
- 3-Oxoadipyl-CoA <=> Succinyl-CoA. Succinyl-CoA + Acetyl-CoA <=> CoA + 3-Oxoadipyl-CoA (R00829, EC 2.3.1.16). Catalysed by acetyl-CoA acyltransferase: LINJ_23_0860, LINJ_31_1660.
- Acetate <=> Acetyl-CoA. ATP + Acetate + CoA <=> AMP + Diphosphate + Acetyl-CoA (R00235, EC 6.2.1.1). Catalysed by acetyl-CoA synthetase: LINJ_23_0580, LINJ_23_0880.
- Formate + Tetrahydrofolate <=> 10-Formyltetrahydrofolate. Tetrahydrofolate + Formate + ATP <=> ADP + Orthophosphate + 10-Formyltetrahydrofolate (R00943, EC 6.3.4.3). Catalysed by methylenetetrahydrofolate dehydrogenase (NADP+) / methenyltetrahydrofolate cyclohydrolase / formyltetrahydrofolate synthetase: FTHS (LINJ_30_2590).
- 10-Formyltetrahydrofolate <=> 5,10-Methenyltetrahydrofolate. 5,10-Methenyltetrahydrofolate + H2O <=> 10-Formyltetrahydrofolate + H+ (R01655, EC 3.5.4.9). Catalysed by methylenetetrahydrofolate dehydrogenase (NADP+) / methenyltetrahydrofolate cyclohydrolase / formyltetrahydrofolate synthetase: FTHS.
- 5,10-Methenyltetrahydrofolate <=> 5,10-Methylenetetrahydrofolate. 5,10-Methylenetetrahydrofolate + NADP+ <=> 5,10-Methenyltetrahydrofolate + NADPH (R01220, EC 1.5.1.5). Catalysed by methylenetetrahydrofolate dehydrogenase (NADP+) / methenyltetrahydrofolate cyclohydrolase / formyltetrahydrofolate synthetase: FTHS.
- 5,10-Methylenetetrahydrofolate <=> 5-Methyltetrahydrofolate. 5-Methyltetrahydrofolate + NAD+ <=> 5,10-Methylenetetrahydrofolate + NADH + H+ (R07168, EC 1.5.1.20). Catalysed by methylenetetrahydrofolate reductase [NAD(P)H]: LINJ_36_6670.
- (2R)-3-Sulfolactate <=> 3-Sulfopyruvate. (2R)-3-Sulfolactate + NAD+ <=> 3-Sulfopyruvate + NADH + H+ (R07136, EC 1.1.1.37). Catalysed by malate dehydrogenase: cMDH; malate dehydrogenase: LINJ_19_0710, LINJ_34_0140, LINJ_34_0150, LINJ_34_0160, mMDH.
- Glycerone <=> Glycerone phosphate. ATP + Glycerone <=> ADP + Glycerone phosphate (R01011, EC 2.7.1.29). Catalysed by triose/dihydroxyacetone kinase / FAD-AMP lyase (cyclizing): LINJ_10_0430.
- D-Fructose 6-phosphate <=> D-Fructose 1,6-bisphosphate. ATP + D-Fructose 6-phosphate <=> ADP + D-Fructose 1,6-bisphosphate (R00756, EC 2.7.1.11). Catalysed by 6-phosphofructokinase 1: LINJ_29_2620.
- Oxaloacetate <=> Phosphoenolpyruvate. ATP + Oxaloacetate <=> ADP + Phosphoenolpyruvate + CO2 (R00341, EC 4.1.1.49). Catalysed by phosphoenolpyruvate carboxykinase (ATP): LINJ_27_1710.
- Acetaldehyde <=> Acetate. Acetaldehyde + NAD+ + H2O <=> Acetate + NADH + H+ (R00710, EC 1.2.1.3). Catalysed by aldehyde dehydrogenase (NAD+): ALDH2 (LINJ_25_1160).
- Succinate <=> Succinyl-CoA. ITP + Succinate + CoA <=> IDP + Orthophosphate + Succinyl-CoA (R00727, EC 6.2.1.4). Catalysed by succinyl-CoA synthetase alpha subunit: LINJ_25_2220, LINJ_25_2230; succinyl-CoA synthetase beta subunit: LINJ_36_3100.
- Pyruvate <=> Phosphoenolpyruvate. ATP + Pyruvate <=> ADP + Phosphoenolpyruvate (R00200, EC 2.7.1.40). Catalysed by pyruvate kinase: LINJ_35_0030.
- Pyruvate <=> Acetyl-CoA. Pyruvate + CoA + NAD+ <=> Acetyl-CoA + CO2 + NADH + H+ (R00209, EC 1.2.1.104). Catalysed by pyruvate dehydrogenase E1 component subunit alpha: LINJ_18_1360; pyruvate dehydrogenase E1 component subunit beta: LINJ_25_1790; dihydrolipoyl dehydrogenase: GCVL-1 (LINJ_29_1950), LINJ_31_2710, LINJ_31_2720, GCVL-2 (LINJ_32_3510); pyruvate dehydrogenase E2 component (dihydrolipoyllysine-residue acetyltransferase): LINJ_21_0610, LINJ_36_2790.
- Pyruvate + Succinate semialdehyde <=> 2,4-Dihydroxyhept-2-enedioate. Succinate semialdehyde + Pyruvate <=> 2,4-Dihydroxyhept-2-enedioate (R01647, EC 4.1.2.52). Catalysed by 4-hydroxy-2-oxoheptanedioate aldolase: LINJ_25_2090.
- Succinate semialdehyde <=> Succinate. Succinate semialdehyde + NAD+ + H2O <=> Succinate + NADH + H+ (R00713, EC 1.2.1.16). Catalysed by succinate-semialdehyde dehydrogenase / glutarate-semialdehyde dehydrogenase: LINJ_36_1840.
- Succinate semialdehyde <=> Succinate. Succinate semialdehyde + NADP+ + H2O <=> Succinate + NADPH + H+ (R00714, EC 1.2.1.16, 1.2.1.79). Catalysed by succinate-semialdehyde dehydrogenase / glutarate-semialdehyde dehydrogenase: LINJ_36_1840.
- L-Glutamate <=> 2-Oxoglutarate. L-Glutamate + NAD+ + H2O <=> 2-Oxoglutarate + Ammonia + NADH + H+ (R00243, EC 1.4.1.2). Catalysed by glutamate dehydrogenase: GDH (LINJ_15_1070).
- 2-Oxoglutarate <=> Succinyl-CoA. 2-Oxoglutarate + CoA + NAD+ <=> Succinyl-CoA + CO2 + NADH + H+ (R08549, EC 1.2.1.105). Catalysed by 2-oxoglutarate dehydrogenase E1 component: LINJ_27_0740, LINJ_36_3630; dihydrolipoyl dehydrogenase: GCVL-1, LINJ_31_2710, LINJ_31_2720, GCVL-2; 2-oxoglutarate dehydrogenase E2 component (dihydrolipoamide succinyltransferase): LINJ_28_2600.
- L-Glutamate <=> L-Glutamyl-tRNA(Glu). tRNA(Glu) + L-Glutamate + ATP <=> L-Glutamyl-tRNA(Glu) + Diphosphate + AMP (R05578, EC 6.1.1.17). Catalysed by glutamyl-tRNA synthetase: LINJ_30_3290.
- 3-Phospho-D-glycerate <=> 3-Phosphonooxypyruvate. 3-Phospho-D-glycerate + NAD+ <=> 3-Phosphonooxypyruvate + NADH + H+ (R01513, EC 1.1.1.95). Catalysed by D-3-phosphoglycerate dehydrogenase / 2-oxoglutarate reductase: LINJ_03_0030.
- D-Ribose 5-phosphate <=> 5-Phospho-alpha-D-ribose 1-diphosphate. ATP + D-Ribose 5-phosphate <=> AMP + 5-Phospho-alpha-D-ribose 1-diphosphate (R01049, EC 2.7.6.1). Catalysed by ribose-phosphate pyrophosphokinase: LINJ_08_0520, LINJ_08_1040, LINJ_33_2040, LINJ_36_5630.
- L-Serine <=> O-Acetyl-L-serine. L-Serine + Acetyl-CoA <=> O-Acetyl-L-serine + CoA (R00586, EC 2.3.1.30). Catalysed by serine O-acetyltransferase: SAT (LINJ_34_2710).
- Hydrogen sulfide + O-Acetyl-L-serine <=> Acetate + L-Cysteine. O-Acetyl-L-serine + Hydrogen sulfide <=> L-Cysteine + Acetate (R00897, EC 2.5.1.47). Catalysed by cysteine synthase: LINJ_36_3750.
- L-Serine <=> 5,10-Methylenetetrahydromethanopterin. L-Serine + 5,6,7,8-Tetrahydromethanopterin <=> 5,10-Methylenetetrahydromethanopterin + Glycine + H2O (R09099, EC 2.1.2.1). Catalysed by glycine hydroxymethyltransferase: SHMT-S, SHMT-L.
- 2-Phospho-D-glycerate <=> 3-Phospho-D-glycerate (R01518, EC 5.4.2.12). Catalysed by 2,3-bisphosphoglycerate-independent phosphoglycerate mutase: PGAM (LINJ_36_6960).
- alpha-D-Glucose 6-phosphate <=> beta-D-Fructose 6-phosphate (R02740, EC 5.3.1.9). Catalysed by glucose-6-phosphate isomerase: PGI.
- 5-Methyltetrahydrofolate <=> 5,10-Methylenetetrahydrofolate. 5-Methyltetrahydrofolate + NADP+ <=> 5,10-Methylenetetrahydrofolate + NADPH + H+ (R01224, EC 1.5.1.20). Catalysed by methylenetetrahydrofolate reductase [NAD(P)H]: LINJ_36_6670.
- 3-Oxopimeloyl-CoA <=> Glutaryl-CoA. 3-Oxopimeloyl-CoA + CoA <=> Glutaryl-CoA + Acetyl-CoA (R05586, EC 2.3.1.16). Catalysed by acetyl-CoA acyltransferase: LINJ_23_0860, LINJ_31_1660.
- Ammonia <=> L-Glutamine. ATP + L-Glutamate + Ammonia <=> ADP + Orthophosphate + L-Glutamine (R00253, EC 6.3.1.2). Catalysed by glutamine synthetase: LINJ_06_0370.
- Thiosulfate <=> Sulfite. Thiosulfate + Cyanide ion <=> Sulfite + Thiocyanate (R01931, EC 2.8.1.1). Catalysed by thiosulfate/3-mercaptopyruvate sulfurtransferase: MST (LINJ_05_0970).
- D-Glucose 1-phosphate <=> UDP-glucose. UTP + D-Glucose 1-phosphate <=> Diphosphate + UDP-glucose (R00289, EC 2.7.7.64, 2.7.7.9). Catalysed by UTP--glucose-1-phosphate uridylyltransferase: LINJ_18_0990; UDP-sugar pyrophosphorylase: USP (LINJ_17_1260).
- Ethanol <=> Acetaldehyde. Ethanol + NADP+ <=> Acetaldehyde + NADPH + H+ (R00746, EC 1.1.1.2). Catalysed by alcohol dehydrogenase (NADP+): LINJ_23_0410, LINJ_27_2360.
- D-Fructose 1-phosphate <=> Glycerone phosphate. D-Fructose 1-phosphate <=> Glycerone phosphate + D-Glyceraldehyde (R02568, EC 4.1.2.13). Catalysed by fructose-bisphosphate aldolase, class I: ALD.
- alpha-D-Glucose <=> beta-D-Glucose (R01602, EC 5.1.3.3). Catalysed by aldose 1-epimerase: LINJ_23_0470, LINJ_35_0990.
- beta-D-Glucose <=> beta-D-Glucose 6-phosphate. ATP + beta-D-Glucose <=> ADP + beta-D-Glucose 6-phosphate (R01600, EC 2.7.1.1, 2.7.1.2). Catalysed by hexokinase: LINJ_21_0300, LINJ_21_0310; glucokinase: LINJ_36_2450.
- alpha-D-Glucose <=> alpha-D-Glucose 6-phosphate. ATP + alpha-D-Glucose <=> ADP + alpha-D-Glucose 6-phosphate (R01786, EC 2.7.1.1, 2.7.1.2). Catalysed by hexokinase: LINJ_21_0300, LINJ_21_0310; glucokinase: LINJ_36_2450.
- D-Glucose 1-phosphate <=> alpha-D-Glucose 6-phosphate (R00959, EC 5.4.2.2). Catalysed by phosphoglucomutase: LINJ_21_0700, LINJ_34_3580.
- Benzoyl phosphate <=> Benzoate. Benzoyl phosphate + H2O <=> Benzoate + Orthophosphate (R01421, EC 3.6.1.7). Catalysed by acylphosphatase: LINJ_25_2040.
- D-Glucuronate 1-phosphate <=> UDP-glucuronate. UTP + D-Glucuronate 1-phosphate <=> Diphosphate + UDP-glucuronate (R01381, EC 2.7.7.64). Catalysed by UDP-sugar pyrophosphorylase: USP.
- L-Homoserine <=> O-Phospho-L-homoserine. ATP + L-Homoserine <=> ADP + O-Phospho-L-homoserine (R01771, EC 2.7.1.39). Catalysed by homoserine kinase: LINJ_30_3120.
- O-Phospho-L-homoserine <=> L-Threonine. O-Phospho-L-homoserine + H2O <=> L-Threonine + Orthophosphate (R01466, EC 4.2.3.1). Catalysed by threonine synthase: LINJ_14_0350.
- L-Threonine <=> Glycine. L-Threonine <=> Glycine + Acetaldehyde (R00751, EC 4.1.2.48). Catalysed by threonine aldolase: LINJ_01_0500.
- L-Homoserine <=> L-Aspartate 4-semialdehyde. L-Homoserine + NAD+ <=> L-Aspartate 4-semialdehyde + NADH + H+ (R01773, EC 1.1.1.3). Catalysed by homoserine dehydrogenase: LINJ_07_0420.
- L-Homoserine <=> L-Aspartate 4-semialdehyde. L-Homoserine + NADP+ <=> L-Aspartate 4-semialdehyde + NADPH + H+ (R01775, EC 1.1.1.3). Catalysed by homoserine dehydrogenase: LINJ_07_0420.
- 6-Hydroxyhexanoic acid <=> Adipate semialdehyde. 6-Hydroxyhexanoic acid + NADP+ <=> Adipate semialdehyde + NADPH + H+ (R05231, EC 1.1.1.2). Catalysed by alcohol dehydrogenase (NADP+): LINJ_23_0410, LINJ_27_2360.
- D-Allose 6-phosphate <=> D-Allulose 6-phosphate (R09030, EC 5.3.1.6). Catalysed by ribose 5-phosphate isomerase B: LINJ_28_2100.
- 7-Methyl-3-oxo-6-octenoyl-CoA <=> 5-Methylhex-4-enoyl-CoA + Acetyl-CoA. 7-Methyl-3-oxo-6-octenoyl-CoA + CoA <=> 5-Methylhex-4-enoyl-CoA + Acetyl-CoA (R08091, EC 2.3.1.16). Catalysed by acetyl-CoA acyltransferase: LINJ_23_0860, LINJ_31_1660.
- 3-Hydroxy-5-methylhex-4-enoyl-CoA <=> 5-Methyl-3-oxo-4-hexenoyl-CoA. 3-Hydroxy-5-methylhex-4-enoyl-CoA + NAD+ <=> 5-Methyl-3-oxo-4-hexenoyl-CoA + NADH + H+ (R08094, EC 1.1.1.35). Catalysed by 3-hydroxyacyl-CoA dehydrogenase: LINJ_36_1200.
- 5-Methyl-3-oxo-4-hexenoyl-CoA <=> 3-Methylcrotonyl-CoA. 5-Methyl-3-oxo-4-hexenoyl-CoA + CoA <=> 3-Methylcrotonyl-CoA + Acetyl-CoA (R08095, EC 2.3.1.16). Catalysed by acetyl-CoA acyltransferase: LINJ_23_0860, LINJ_31_1660.
- Chloroacetaldehyde <=> Chloroacetic acid. Chloroacetaldehyde + NAD+ + H2O <=> Chloroacetic acid + NADH + H+ (R05286, EC 1.2.1.3). Catalysed by aldehyde dehydrogenase (NAD+): ALDH2.
- trans-3-Chloroallyl aldehyde <=> trans-3-Chloroacrylic acid. trans-3-Chloroallyl aldehyde + H2O <=> trans-3-Chloroacrylic acid + 2 H+ (R05237, EC 1.2.1.3). Catalysed by aldehyde dehydrogenase (NAD+): ALDH2.
- cis-3-Chloroallyl aldehyde <=> cis-3-Chloroacrylic acid. cis-3-Chloroallyl aldehyde + H2O <=> cis-3-Chloroacrylic acid + 2 H+ (R05238, EC 1.2.1.3). Catalysed by aldehyde dehydrogenase (NAD+): ALDH2.
- Benzoylacetyl-CoA <=> Benzoyl-CoA. Benzoylacetyl-CoA + CoA <=> Benzoyl-CoA + Acetyl-CoA (R05506, EC 2.3.1.16). Catalysed by acetyl-CoA acyltransferase: LINJ_23_0860, LINJ_31_1660.
- 3,24-Dioxocholest-4-en-26-oyl-CoA <=> 3-Oxochol-4-en-24-oyl-CoA. 3,24-Dioxocholest-4-en-26-oyl-CoA + CoA <=> 3-Oxochol-4-en-24-oyl-CoA + Propanoyl-CoA (R13467, EC 2.3.1.16). Catalysed by acetyl-CoA acyltransferase: LINJ_23_0860, LINJ_31_1660.
- 3,22-Dioxochol-4-en-24-oyl-CoA <=> 3-Oxopregnene-20-carboxyl-CoA. 3,22-Dioxochol-4-en-24-oyl-CoA + CoA <=> 3-Oxopregnene-20-carboxyl-CoA + Acetyl-CoA (R13471, EC 2.3.1.16). Catalysed by acetyl-CoA acyltransferase: LINJ_23_0860, LINJ_31_1660.
- 3-[(3aS,4S,5R,7aS)-5-Hydroxy-7a-methyl-1-oxooctahydro-1H-inden-4-yl]-3-oxopropanoyl-CoA <=> (3aS,4S,5R,7aS)-5-Hydroxy-7a-methyl-1-oxooctahydro-1H-indene-4-carboxyl-CoA + Acetyl-CoA. 3-[(3aS,4S,5R,7aS)-5-Hydroxy-7a-methyl-1-oxooctahydro-1H-inden-4-yl]-3-oxopropanoyl-CoA + CoA <=> (3aS,4S,5R,7aS)-5-Hydroxy-7a-methyl-1-oxooctahydro-1H-indene-4-carboxyl-CoA + Acetyl-CoA (R13479, EC 2.3.1.16). Catalysed by acetyl-CoA acyltransferase: LINJ_23_0860, LINJ_31_1660.
- 9-Carboxy-6-methyl-3,7-dioxononanoyl-CoA <=> 7-Carboxy-4-methyl-5-oxoheptanoyl-CoA. 9-Carboxy-6-methyl-3,7-dioxononanoyl-CoA + CoA <=> 7-Carboxy-4-methyl-5-oxoheptanoyl-CoA + Acetyl-CoA (R13483, EC 2.3.1.16). Catalysed by acetyl-CoA acyltransferase: LINJ_23_0860, LINJ_31_1660.

This pathway is Microbial metabolism in diverse environments - Leishmania infantum.
KEGG pathway lif01120
Class: Pathway map

Modules complete in this genome:
- Pentose phosphate pathway (Pentose phosphate cycle) (M00004)
- Pentose phosphate pathway, oxidative phase, glucose-6P => ribulose-5P (M00006)
- Pentose phosphate pathway, non-oxidative phase, fructose-6P => ribose-5P (M00007)
